# Cardiolipin Biosynthesis CL(i-12:0/14:0/i-16:0/23:0) (SMP0676032)

Organism: Rattus norvegicus
Category: Metabolite Pathway / Metabolic
Propagated by homology from SMP0231177

## Summary
Cardiolipin (CL) is an important component of the inner mitochondrial membrane where it constitutes about 20% of the total lipid composition. It is essential for the optimal function of numerous enzymes that are involved in mitochondrial energy metabolism (Wikipedia). Cardiolipin biosynthesis occurs mainly in the mitochondria, but there also exists an alternative synthesis route for CDP-diacylglycerol that takes place in the endoplasmic reticulum. This second route may supplement this pathway. All membrane-localized enzymes are coloured dark green in the image. First, dihydroxyacetone phosphate (or glycerone phosphate) from glycolysis is used by the cytosolic enzyme glycerol-3-phosphate dehydrogenase [NAD(+)] to synthesize sn-glycerol 3-phosphate. Second, the mitochondrial outer membrane enzyme glycerol-3-phosphate acyltransferase esterifies an acyl-group to the sn-1 position of sn-glycerol 3-phosphate to form 1-acyl-sn-glycerol 3-phosphate (lysophosphatidic acid or LPA). Third, the enzyme 1-acyl-sn-glycerol-3-phosphate acyltransferase converts LPA into phosphatidic acid (PA or 1,2-diacyl-sn-glycerol 3-phosphate) by esterifying an acyl-group to the sn-2 position of the glycerol backbone. PA is then transferred to the inner mitochondrial membrane to continue cardiolipin synthesis. Fourth, magnesium-dependent phosphatidate cytidylyltransferase catalyzes the conversion of PA into CDP-diacylglycerol. Fifth, CDP-diacylglycerol--glycerol-3-phosphate 3-phosphatidyltransferase synthesizes phosphatidylglycerophosphate (PGP). Sixth, phosphatidylglycerophosphatase and protein-tyrosine phosphatase dephosphorylates PGP to form phosphatidylglycerol (PG). Last, cardiolipin synthase catalyzes the synthesis of cardiolipin by transferring a phosphatidyl group from a second CDP-diacylglycerol to PG. It requires a divalent metal cation cofactor.

## References
PMID 15057822, PMID 22673903, PMID 15489334, PMID 15632090